AGORA2 Terrisporobacter nov ERR2221319: Purine catabolism
Organism: Terrisporobacter nov ERR2221319
9 reactions and 9 genes.

1. 5aizc decarboxylase, EC 4.1.1.21
   5-amino-1-(5-phospho-D-ribosyl)imidazole-4-carboxylate + H+ => 5-amino-1-(5-phospho-D-ribosyl)imidazole + CO2  (cytosol)
   Genes: (unknown gene and ERR2221319.contigs.RAST.CDS.297) or ERR2221319.contigs.RAST.CDS.297

2. adenosine hydrolase, EC 3.2.2.8
   Adenosine + H2O => Adenine + D-ribose  (cytosol)
   Genes: ERR2221319.contigs.RAST.CDS.2632

3. Purine-Nucleoside Phosphorylase (Deoxyadenosine), EC 2.4.2.1
   2-deoxyadenosine + phosphate <=> 2-Deoxy-D-ribose 1-phosphate + Adenine  (cytosol)
   Genes: ERR2221319.contigs.RAST.CDS.3413 or ERR2221319.contigs.RAST.CDS.2570

4. Purine-Nucleoside Phosphorylase (Deoxyguanosine), EC 2.4.2.1, 2.4.2.4
   Deoxyguanosine + phosphate <=> 2-Deoxy-D-ribose 1-phosphate + Guanine  (cytosol)
   Genes: ERR2221319.contigs.RAST.CDS.2570 or ERR2221319.contigs.RAST.CDS.3413

5. Purine-Nucleoside Phosphorylase (Deoxyinosine), EC 2.4.2.1, 2.4.2.4
   Deoxyinosine + phosphate <=> 2-Deoxy-D-ribose 1-phosphate + Hypoxanthine  (cytosol)
   Genes: ERR2221319.contigs.RAST.CDS.2570 or ERR2221319.contigs.RAST.CDS.3413

6. Purine-Nucleoside Phosphorylase (Inosine), EC 2.4.2.1, 2.4.2.15
   Inosine + phosphate <=> Hypoxanthine + alpha-D-Ribose 1-phosphate  (cytosol)
   Genes: ERR2221319.contigs.RAST.CDS.2570 or ERR2221319.contigs.RAST.CDS.3413

7. Purine-Nucleoside Phosphorylase (Guanosine), EC 2.4.2.1, 2.4.2.15
   Guanosine + phosphate <=> Guanine + alpha-D-Ribose 1-phosphate  (cytosol)
   Genes: ERR2221319.contigs.RAST.CDS.3413 or ERR2221319.contigs.RAST.CDS.2570

8. Xanthine phosphoribosyltransferase, reversible, EC 2.4.2.22, 2.4.2.8
   Diphosphate + Xanthosine 5-phosphate <=> 5-Phospho-alpha-D-ribose 1-diphosphate + Xanthine  (cytosol)
   Genes: (ERR2221319.contigs.RAST.CDS.1515 or ERR2221319.contigs.RAST.CDS.2504) or ERR2221319.contigs.RAST.CDS.1492

9. Xanthine:NAD+ Oxidoreductase, EC 1.17.1.4
   H2O + NAD+ + Xanthine => H+ + NADH + Urate  (cytosol)
   Genes: (ERR2221319.contigs.RAST.CDS.562 or ERR2221319.contigs.RAST.CDS.2536) and unknown gene and ERR2221319.contigs.RAST.CDS.2536